A KEGG organism pathway
Organism: Acidisarcina polymorpha (Prokaryotes > Bacteria > Acidobacteriota > Acidisarcina) (part 8 of 8)
Derived from the reference map by orthology, which does not show that the pathway is active here.

Further reactions
  4-Carboxy-4-hydroxy-2-oxoadipate <=> Oxaloacetate. 4-Carboxy-4-hydroxy-2-oxoadipate <=> Oxaloacetate + Pyruvate (R00350, EC 4.1.3.17). Catalysed by 4-hydroxy-4-methyl-2-oxoglutarate aldolase: ACPOL_3978.
  4-Hydroxy-2-oxoglutarate <=> Glyoxylate. 4-Hydroxy-2-oxoglutarate <=> Pyruvate + Glyoxylate (R00470, EC 4.1.3.16, 4.1.3.42). Catalysed by 2-dehydro-3-deoxyphosphogluconate aldolase / (4S)-4-hydroxy-2-oxoglutarate aldolase: ACPOL_5406, ACPOL_6049; 4-hydroxy-2-oxoglutarate aldolase: ACPOL_6664.
  L-Asparagine <=> L-Aspartate. L-Asparagine + H2O <=> L-Aspartate + Ammonia (R00485, EC 3.5.1.1). Catalysed by L-asparaginase / beta-aspartyl-peptidase: ACPOL_1364, ACPOL_3921.
  L-Asparagine <=> L-Aspartate. ATP + L-Aspartate + L-Glutamine + H2O <=> AMP + Diphosphate + L-Asparagine + L-Glutamate (R00578, EC 6.3.5.4). Catalysed by asparagine synthase (glutamine-hydrolysing): ACPOL_3982, ACPOL_5985, ACPOL_6317.
  ITP <=> IMP. ITP + H2O <=> IMP + Diphosphate (R00720, EC 3.6.1.66). Catalysed by XTP/dITP diphosphohydrolase: ACPOL_6013; nucleoside triphosphate diphosphatase: ACPOL_5466.
  ITP <=> IDP. ATP + IDP <=> ADP + ITP (R00722, EC 2.7.4.6). Catalysed by nucleoside-diphosphate kinase: ACPOL_3805.
  Ethanol <=> Acetaldehyde. Ethanol + NADP+ <=> Acetaldehyde + NADPH + H+ (R00746, EC 1.1.1.2). Catalysed by alcohol/geraniol dehydrogenase (NADP+): ACPOL_1479; alcohol dehydrogenase (NADP+): ACPOL_0665, ACPOL_4667.
  Ethanol <=> Acetaldehyde. Ethanol + NAD+ <=> Acetaldehyde + NADH + H+ (R00754, EC 1.1.1.1). Catalysed by alcohol dehydrogenase, propanol-preferring: ACPOL_1939, ACPOL_5223.
  D-Sorbitol <=> D-Fructose. D-Sorbitol + NAD+ <=> D-Fructose + NADH + H+ (R00875, EC 1.1.1.14). Catalysed by L-iditol 2-dehydrogenase: ACPOL_1265, ACPOL_1266, ACPOL_4029.
  D-Ribose <=> D-Ribose 5-phosphate. ATP + D-Ribose <=> ADP + D-Ribose 5-phosphate (R01051, EC 2.7.1.15). Catalysed by ribokinase: ACPOL_4677, ACPOL_5002.
  ADP-ribose <=> D-Ribose 5-phosphate. ADP-ribose + H2O <=> AMP + D-Ribose 5-phosphate (R01054, EC 3.6.1.13, 3.6.1.-). Catalysed by ADP-ribose diphosphatase: ACPOL_0367, ACPOL_5971.
  O-Acetyl-L-homoserine <=> L-Homocysteine. O-Acetyl-L-homoserine + Hydrogen sulfide <=> L-Homocysteine + Acetate (R01287, EC 2.5.1.49). Catalysed by O-acetylhomoserine (thiol)-lyase: ACPOL_5760.
  Acyl-[acyl-carrier protein] <=> trans-2,3-Dehydroacyl-[acyl-carrier protein]. Acyl-[acyl-carrier protein] + NADP+ <=> trans-2,3-Dehydroacyl-[acyl-carrier protein] + NADPH + H+ (R01404, EC 1.3.1.10). Catalysed by enoyl-[acyl-carrier protein] reductase I: ACPOL_0116.
  5-Methylcytosine <=> Thymine. 5-Methylcytosine + H2O <=> Thymine + Ammonia (R01411, EC 3.5.4.1). Catalysed by cytosine/creatinine deaminase: ACPOL_2460.
  1,4-beta-D-Xylan <=> D-Xylose. D-Xylose + 1,4-beta-D-Xylan <=> 1,4-beta-D-Xylan + H2O (R01433, EC 3.2.1.37). Catalysed by xylan 1,4-beta-xylosidase: ACPOL_2922, ACPOL_3600, ACPOL_4467.
  D-Xylose <=> D-Xylonolactone. D-Xylose + NAD+ <=> D-Xylonolactone + NADH + H+ (R01429, EC 1.1.1.175). Catalysed by D-xylose 1-dehydrogenase: ACPOL_3855.
  D-Xylose <=> Xylitol. Xylitol + Oxygen <=> D-Xylose + Hydrogen peroxide (R07152, EC 1.1.3.41). Catalysed by alditol oxidase: ACPOL_5628.
  Cob(I)alamin <=> Cobamide coenzyme. ATP + Cob(I)alamin <=> Triphosphate + Cobamide coenzyme (R01492, EC 2.5.1.17). Catalysed by cob(I)alamin adenosyltransferase: ACPOL_5148.
  Pyridoxal <=> Pyridoxine. Pyridoxine + NADP+ <=> Pyridoxal + NADPH + H+ (R01708, EC 1.1.1.65). Catalysed by pyridoxine 4-dehydrogenase: ACPOL_2850, ACPOL_2910, ACPOL_3234, ACPOL_3236, ACPOL_4291, ACPOL_6525.
  Pyridoxal <=> Pyridoxamine. Pyridoxamine + H2O + Oxygen <=> Pyridoxal + Ammonia + Hydrogen peroxide (R01710, EC 1.4.3.5). Catalysed by pyridoxamine 5'-phosphate oxidase: ACPOL_3858.
  Pyridoxal <=> Pyridoxine. Pyridoxine + Oxygen <=> Pyridoxal + Hydrogen peroxide (R01711, EC 1.4.3.5). Catalysed by pyridoxamine 5'-phosphate oxidase: ACPOL_3858.
  (R)-S-Lactoylglutathione <=> (R)-Lactate. (R)-S-Lactoylglutathione + H2O <=> Glutathione + (R)-Lactate (R01736, EC 3.1.2.6). Catalysed by hydroxyacylglutathione hydrolase: ACPOL_0032.
  O-Acetyl-L-homoserine <=> L-Homoserine. Acetyl-CoA + L-Homoserine <=> CoA + O-Acetyl-L-homoserine (R01776, EC 2.3.1.31). Catalysed by homoserine O-acetyltransferase/O-succinyltransferase: ACPOL_3050, ACPOL_5761.
  D-Glucosamine <=> D-Glucosaminide. D-Glucosamine + D-Glucosaminide <=> D-Glucosaminide + H2O (R01966, EC 3.2.1.165). Catalysed by exo-1,4-beta-D-glucosaminidase: ACPOL_4897.
  O-Acetyl-L-homoserine <=> L-Homocysteine. O-Acetyl-L-homoserine + Thiosulfate + Thioredoxin + H+ <=> L-Homocysteine + Sulfite + Thioredoxin disulfide + Acetate (R02026). Catalysed by O-acetylhomoserine (thiol)-lyase: ACPOL_5760.
  N-Methylhistamine <=> Methylimidazole acetaldehyde. N-Methylhistamine + H2O + Oxygen <=> Methylimidazole acetaldehyde + Ammonia + Hydrogen peroxide (R04674, EC 1.4.3.4). Catalysed by monoamine oxidase: ACPOL_5651, ACPOL_6001.
  Mannitol <=> D-Mannitol 1-phosphate. D-Mannitol 1-phosphate + H2O <=> Mannitol + Orthophosphate (R02167, EC 3.1.3.22). Catalysed by mannitol-1-/sugar-/sorbitol-6-phosphatase: ACPOL_1367.
  Nicotinamide-beta-riboside <=> Nicotinamide. Nicotinamide-beta-riboside + Orthophosphate <=> Nicotinamide + alpha-D-Ribose 1-phosphate (R02294, EC 2.4.2.1). Catalysed by purine-nucleoside phosphorylase: ACPOL_5202.
  Nicotinamide D-ribonucleotide <=> NAD+. NAD+ + H2O <=> AMP + Nicotinamide D-ribonucleotide (R00103, EC 3.6.1.9). Catalysed by nucleoside triphosphate diphosphatase: ACPOL_5466.
  Nicotinamide D-ribonucleotide <=> NAD+. ATP + Nicotinamide D-ribonucleotide <=> Diphosphate + NAD+ (R00137, EC 2.7.7.18). Catalysed by nicotinate-nucleotide adenylyltransferase: ACPOL_2298.
  L-Rhamnose <=> L-Rhamnulose (R02437, EC 5.3.1.14). Catalysed by L-rhamnose isomerase / sugar isomerase: ACPOL_5792.
  L-Rhamnulose <=> L-Rhamnulose 1-phosphate. ATP + L-Rhamnulose <=> ADP + L-Rhamnulose 1-phosphate (R03014, EC 2.7.1.5). Catalysed by rhamnulokinase: ACPOL_5168.
  2-Dehydro-3-deoxy-L-rhamnonate <=> 2,4-Diketo-3-deoxy-L-fuconate. 2-Dehydro-3-deoxy-L-rhamnonate + NAD+ <=> 2,4-Diketo-3-deoxy-L-fuconate + NADH + H+ (R11339, EC 1.1.1.401). Catalysed by 2-dehydro-3-deoxy-L-rhamnonate dehydrogenase (NAD+): ACPOL_0913.
  Deoxycytidine <=> Deoxyuridine. Deoxycytidine + H2O <=> Deoxyuridine + Ammonia (R02485, EC 3.5.4.5). Catalysed by cytidine deaminase: ACPOL_5393.
  Deoxyuridine <=> Uracil. Deoxyuridine + Orthophosphate <=> Uracil + 2-Deoxy-D-ribose 1-phosphate (R02484, EC 2.4.2.4, 2.4.2.1). Catalysed by thymidine phosphorylase: ACPOL_5392; purine-nucleoside phosphorylase: ACPOL_5202.
  beta-D-Fructose 6-phosphate <=> alpha-D-Glucose 6-phosphate. alpha-D-Glucose 6-phosphate <=> beta-D-Fructose 6-phosphate (R02740, EC 5.3.1.9). Catalysed by glucose-6-phosphate isomerase: ACPOL_6081.
  2-Deoxy-D-ribose 5-phosphate <=> D-Glyceraldehyde 3-phosphate. 2-Deoxy-D-ribose 5-phosphate <=> D-Glyceraldehyde 3-phosphate + Acetaldehyde (R01066, EC 4.1.2.4). Catalysed by deoxyribose-phosphate aldolase: ACPOL_5182.
  2-Deoxy-D-ribose 5-phosphate <=> Deoxyribose. 2-Deoxy-D-ribose 5-phosphate + ADP <=> Deoxyribose + ATP (R02750, EC 2.7.1.15). Catalysed by ribokinase: ACPOL_4677, ACPOL_5002.
  3-Oxoacyl-[acyl-carrier protein] <=> (3R)-3-Hydroxyacyl-[acyl-carrier protein]. (3R)-3-Hydroxyacyl-[acyl-carrier protein] + NADP+ <=> 3-Oxoacyl-[acyl-carrier protein] + NADPH + H+ (R02767, EC 1.1.1.100). Catalysed by 3-oxoacyl-[acyl-carrier protein] reductase: ACPOL_0266, ACPOL_0526, ACPOL_0609, ACPOL_0655, ACPOL_1082, ACPOL_1566, ACPOL_1800, ACPOL_2365, ACPOL_2374, ACPOL_2742, ACPOL_2968, ACPOL_3042, ACPOL_3820, ACPOL_3991, ACPOL_3992, ACPOL_3998, ACPOL_4502, ACPOL_6555.
  (3R)-3-Hydroxyacyl-[acyl-carrier protein] <=> trans-2,3-Dehydroacyl-[acyl-carrier protein]. (3R)-3-Hydroxyacyl-[acyl-carrier protein] <=> trans-2,3-Dehydroacyl-[acyl-carrier protein] + H2O (R10208, EC 4.2.1.59). Catalysed by 3-hydroxyacyl-[acyl-carrier-protein] dehydratase: ACPOL_3822.
  UDP-N-acetylmuramoyl-L-alanine <=> UDP-N-acetylmuramoyl-L-alanyl-D-glutamate. ATP + UDP-N-acetylmuramoyl-L-alanine + D-Glutamate <=> ADP + Orthophosphate + UDP-N-acetylmuramoyl-L-alanyl-D-glutamate (R02783, EC 6.3.2.9). Catalysed by UDP-N-acetylmuramoylalanine--D-glutamate ligase: ACPOL_4175.
  UDP-N-acetylmuramoyl-L-alanyl-gamma-D-glutamyl-L-lysine <=> UDPMurNAc(oyl-L-Ala-D-gamma-Glu-L-Lys-D-Ala-D-Ala). ATP + UDP-N-acetylmuramoyl-L-alanyl-gamma-D-glutamyl-L-lysine + D-Alanyl-D-alanine <=> ADP + Orthophosphate + UDPMurNAc(oyl-L-Ala-D-gamma-Glu-L-Lys-D-Ala-D-Ala) (R04573, EC 6.3.2.10). Catalysed by UDP-N-acetylmuramoyl-tripeptide--D-alanyl-D-alanine ligase: ACPOL_1503.
  UDPMurNAc(oyl-L-Ala-D-gamma-Glu-L-Lys-D-Ala-D-Ala) <=> MurAc(oyl-L-Ala-D-gamma-Glu-L-Lys-D-Ala-D-Ala)-diphospho-undecaprenol. UDPMurNAc(oyl-L-Ala-D-gamma-Glu-L-Lys-D-Ala-D-Ala) + di-trans,poly-cis-Undecaprenyl phosphate <=> UMP + MurAc(oyl-L-Ala-D-gamma-Glu-L-Lys-D-Ala-D-Ala)-diphospho-undecaprenol (R05629, EC 2.7.8.13). Catalysed by phospho-N-acetylmuramoyl-pentapeptide-transferase: ACPOL_4174.
  MurAc(oyl-L-Ala-D-gamma-Glu-L-Lys-D-Ala-D-Ala)-diphospho-undecaprenol <=> Undecaprenyl-diphospho-N-acetylmuramoyl-(N-acetylglucosamine)-L-alanyl-gamma-D-glutamyl-L-lysyl-D-alanyl-D-alanine. MurAc(oyl-L-Ala-D-gamma-Glu-L-Lys-D-Ala-D-Ala)-diphospho-undecaprenol + UDP-N-acetyl-alpha-D-glucosamine <=> Undecaprenyl-diphospho-N-acetylmuramoyl-(N-acetylglucosamine)-L-alanyl-gamma-D-glutamyl-L-lysyl-D-alanyl-D-alanine + UDP (R05662, EC 2.4.1.227). Catalysed by UDP-N-acetylglucosamine--N-acetylmuramyl-(pentapeptide) pyrophosphoryl-undecaprenol N-acetylglucosamine transferase: ACPOL_4177.
  XTP <=> Xanthosine 5'-phosphate. XTP + H2O <=> Xanthosine 5'-phosphate + Diphosphate (R02720, EC 3.6.1.66). Catalysed by XTP/dITP diphosphohydrolase: ACPOL_6013.
  5-Hydroxyindoleacetaldehyde <=> Serotonin. Serotonin + H2O + Oxygen <=> 5-Hydroxyindoleacetaldehyde + Ammonia + Hydrogen peroxide (R02908, EC 1.4.3.4). Catalysed by monoamine oxidase: ACPOL_5651, ACPOL_6001.
  Pantetheine <=> Pantetheine 4'-phosphate. ATP + Pantetheine <=> ADP + Pantetheine 4'-phosphate (R02971, EC 2.7.1.33). Catalysed by type III pantothenate kinase: ACPOL_6093.
  UDP-N-acetylmuramoyl-L-alanine <=> UDP-N-acetylmuramate. ATP + UDP-N-acetylmuramate + L-Alanine <=> ADP + Orthophosphate + UDP-N-acetylmuramoyl-L-alanine (R03193, EC 6.3.2.8). Catalysed by UDP-N-acetylmuramate--alanine ligase: ACPOL_2253.
  2-Carboxy-2,5-dihydro-5-oxofuran-2-acetate <=> 2-Oxo-2,3-dihydrofuran-5-acetate. 2-Carboxy-2,5-dihydro-5-oxofuran-2-acetate <=> 2-Oxo-2,3-dihydrofuran-5-acetate + CO2 (R03470, EC 4.1.1.44). Catalysed by 4-carboxymuconolactone decarboxylase: ACPOL_0571, ACPOL_2689, ACPOL_2690, ACPOL_2752, ACPOL_2753, ACPOL_4268, ACPOL_4484.
  Phylloquinone <=> Vitamin K1 epoxide. Phylloquinone + Oxidized dithiothreitol + H2O <=> Vitamin K1 epoxide + Dithiothreitol (R03511, EC 1.17.4.4). Catalysed by vitamin-K-epoxide reductase (warfarin-sensitive): ACPOL_1085.
  2',3'-Cyclic AMP <=> 3'-AMP. 2',3'-Cyclic AMP + H2O <=> 3'-AMP (R03537, EC 3.1.4.16). Catalysed by 2',3'-cyclic-nucleotide 2'-phosphodiesterase: ACPOL_5236.
  2',3'-Cyclic UMP <=> 3'-UMP. 2',3'-Cyclic UMP + H2O <=> 3'-UMP (R03538, EC 3.1.4.16). Catalysed by 2',3'-cyclic-nucleotide 2'-phosphodiesterase: ACPOL_5236.
  Carbamate <=> Carbamoyl phosphate. ATP + Carbamate <=> ADP + Carbamoyl phosphate (R01395, EC 6.3.5.5). Catalysed by carbamoyl-phosphate synthase large subunit: ACPOL_6666; carbamoyl-phosphate synthase small subunit: ACPOL_6668.
  D-Allose 6-phosphate <=> D-Allulose 6-phosphate (R09030, EC 5.3.1.6). Catalysed by ribose 5-phosphate isomerase B: ACPOL_5343.
  Hydrogen selenide <=> Selenophosphoric acid. ATP + Hydrogen selenide + H2O <=> AMP + Selenophosphoric acid + Orthophosphate (R03595, EC 2.7.9.3). Catalysed by selenide, water dikinase: ACPOL_4792.
  Selenophosphoric acid <=> L-Selenocysteinyl-tRNA(Sec). L-Seryl-tRNA(Sec) + Selenophosphoric acid <=> L-Selenocysteinyl-tRNA(Sec) + Orthophosphate (R08219, EC 2.9.1.1). Catalysed by L-seryl-tRNA(Ser) seleniumtransferase: ACPOL_4791.
  2-Dehydro-3-deoxy-L-fuconate <=> L-Fuconate. L-Fuconate <=> 2-Dehydro-3-deoxy-L-fuconate + H2O (R03688, EC 4.2.1.68). Catalysed by L-fuconate dehydratase: ACPOL_5162.
  Aminoacetone <=> Methylglyoxal. Aminoacetone + H2O + Oxygen <=> Methylglyoxal + Ammonia + Hydrogen peroxide (R02529, EC 1.4.3.21, 1.4.3.4). Catalysed by monoamine oxidase: ACPOL_5651, ACPOL_6001; primary-amine oxidase: ACPOL_1801, ACPOL_2393, ACPOL_4629.
  Phylloquinone <=> Phylloquinol. Phylloquinone + NADH + H+ <=> Phylloquinol + NAD+ (R03816, EC 1.6.5.2). Catalysed by NAD(P)H dehydrogenase (quinone): ACPOL_3007; NAD(P)H dehydrogenase (quinone): ACPOL_0278, ACPOL_0664, ACPOL_0840, ACPOL_2851, ACPOL_4261, ACPOL_4492, ACPOL_4592, ACPOL_7203.
  Glutaminyl-tRNA <=> L-Glutamyl-tRNA(Gln). Glutaminyl-tRNA + L-Glutamate + Orthophosphate + ADP <=> L-Glutamyl-tRNA(Gln) + L-Glutamine + ATP + H2O (R03905, EC 6.3.5.7). Catalysed by aspartyl-tRNA(Asn)/glutamyl-tRNA(Gln) amidotransferase subunit A: ACPOL_1574, ACPOL_4277, ACPOL_4278; aspartyl-tRNA(Asn)/glutamyl-tRNA(Gln) amidotransferase subunit B: ACPOL_1627; aspartyl-tRNA(Asn)/glutamyl-tRNA(Gln) amidotransferase subunit C: ACPOL_1573.
  L-Glutamyl-tRNA(Gln) <=> L-Glutamate. ATP + L-Glutamate + tRNA(Gln) <=> AMP + Diphosphate + L-Glutamyl-tRNA(Gln) (R03651, EC 6.1.1.24). Catalysed by nondiscriminating glutamyl-tRNA synthetase: ACPOL_1463.
  2',3'-Cyclic CMP <=> 3'-CMP. 2',3'-Cyclic CMP + H2O <=> 3'-CMP (R03929, EC 3.1.4.16). Catalysed by 2',3'-cyclic-nucleotide 2'-phosphodiesterase: ACPOL_5236.
  Globoside <=> alpha-D-Galactosyl-(1->4)-beta-D-galactosyl-(1->4)-beta-D-glucosyl-(1<->1)-ceramide. alpha-D-Galactosyl-(1->4)-beta-D-galactosyl-(1->4)-beta-D-glucosyl-(1<->1)-ceramide + N-Acetyl-D-galactosamine <=> Globoside + H2O (R04184, EC 3.2.1.52). Catalysed by hexosaminidase: ACPOL_2385, ACPOL_4892, ACPOL_6023.
  alpha-D-Galactosyl-(1->4)-beta-D-galactosyl-(1->4)-beta-D-glucosyl-(1<->1)-ceramide <=> Lactosylceramide. alpha-D-Galactosyl-(1->4)-beta-D-galactosyl-(1->4)-beta-D-glucosyl-(1<->1)-ceramide + H2O <=> D-Galactose + Lactosylceramide (R03618, EC 3.2.1.22). Catalysed by alpha-galactosidase: ACPOL_0350, ACPOL_0404, ACPOL_1588, ACPOL_1747, ACPOL_1808, ACPOL_2237, ACPOL_2606, ACPOL_4612, ACPOL_4675, ACPOL_6713.
  O-1-Alk-1-enyl-2-acyl-sn-glycero-3-phosphoethanolamine <=> 1-Alkenyl-2-acylglycerol. O-1-Alk-1-enyl-2-acyl-sn-glycero-3-phosphoethanolamine + H2O <=> 1-Alkenyl-2-acylglycerol + Ethanolamine phosphate (R07381, EC 3.1.4.3). Catalysed by phospholipase C: ACPOL_2082, ACPOL_3543, ACPOL_4430.
  N-Acetyl-D-galactosaminyl-(N-acetylneuraminyl)-D-galactosyl-D-glucosylceramide <=> GM3. N-Acetyl-D-galactosaminyl-(N-acetylneuraminyl)-D-galactosyl-D-glucosylceramide + H2O <=> GM3 + N-Acetyl-D-galactosamine (R04586, EC 3.2.1.52). Catalysed by hexosaminidase: ACPOL_2385, ACPOL_4892, ACPOL_6023.
  5-Hydroxykynurenamine <=> 4,6-Dihydroxyquinoline. 5-Hydroxykynurenamine + H2O + Oxygen <=> 4,6-Dihydroxyquinoline + Ammonia + Hydrogen peroxide + H2O (R04908, EC 1.4.3.4). Catalysed by monoamine oxidase: ACPOL_5651, ACPOL_6001.
  5-Hydroxykynurenamine <=> 5-Hydroxykynurenine. 5-Hydroxykynurenamine + CO2 <=> 5-Hydroxykynurenine (R04909, EC 4.1.1.28). Catalysed by aromatic-L-amino-acid/L-tryptophan decarboxylase: ACPOL_3015.
  L-Selenocystathionine <=> Selenohomocysteine. L-Selenocystathionine + H2O <=> Selenohomocysteine + Ammonia + Pyruvate (R04941, EC 4.4.1.13). Catalysed by cysteine-S-conjugate beta-lyase: ACPOL_1912.
  Selenohomocysteine <=> L-Selenomethionine. Selenohomocysteine + 5-Methyltetrahydropteroyltri-L-glutamate <=> L-Selenomethionine + Tetrahydropteroyltri-L-glutamate (R09365, EC 2.1.1.13, 2.1.1.14). Catalysed by 5-methyltetrahydrofolate--homocysteine methyltransferase: ACPOL_1907, ACPOL_1908; 5-methyltetrahydropteroyltriglutamate--homocysteine methyltransferase: ACPOL_0606.
  L-Selenomethionine <=> Selenomethionyl-tRNA(Met). ATP + L-Selenomethionine + tRNA(Met) <=> AMP + Diphosphate + Selenomethionyl-tRNA(Met) (R04773, EC 6.1.1.10). Catalysed by methionyl-tRNA synthetase: ACPOL_1239.
  D-Urobilinogen <=> Bilirubin beta-diglucuronide. Bilirubin beta-diglucuronide + 2 H2O + 3 Reduced acceptor <=> D-Urobilinogen + 2 D-Glucuronate + 3 Acceptor (R04979, EC 3.2.1.31). Catalysed by beta-glucuronidase: ACPOL_2009.
  GA2 <=> Lactosylceramide. GA2 + H2O <=> Lactosylceramide + N-Acetyl-D-galactosamine (R03492, EC 3.2.1.52). Catalysed by hexosaminidase: ACPOL_2385, ACPOL_4892, ACPOL_6023.
  2',3'-Cyclic GMP <=> Guanosine 3'-phosphate. 2',3'-Cyclic GMP + H2O <=> Guanosine 3'-phosphate (R05135, EC 3.1.4.16). Catalysed by 2',3'-cyclic-nucleotide 2'-phosphodiesterase: ACPOL_5236.
  Ethanol <=> Acetaldehyde. Ethanol + 2 Ferricytochrome c <=> 2 Ferrocytochrome c + Acetaldehyde + 2 H+ (R05198, EC 1.1.2.8). Catalysed by alcohol dehydrogenase (cytochrome c): ACPOL_2504, ACPOL_5062.
  trans-3-Chloroallyl aldehyde <=> trans-3-Chloro-2-propene-1-ol. trans-3-Chloro-2-propene-1-ol + NAD+ <=> trans-3-Chloroallyl aldehyde + NADH + H+ (R05233, EC 1.1.1.1). Catalysed by alcohol dehydrogenase, propanol-preferring: ACPOL_1939, ACPOL_5223.
  trans-3-Chloro-2-propene-1-ol <=> trans-1,3-Dichloropropene. trans-1,3-Dichloropropene + H2O <=> trans-3-Chloro-2-propene-1-ol + Hydrochloric acid (R05367, EC 3.8.1.5). Catalysed by haloalkane dehalogenase: ACPOL_2872.
  cis-3-Chloroallyl aldehyde <=> cis-3-Chloro-2-propene-1-ol. cis-3-Chloro-2-propene-1-ol + NAD+ <=> cis-3-Chloroallyl aldehyde + NADH + H+ (R05234, EC 1.1.1.1). Catalysed by alcohol dehydrogenase, propanol-preferring: ACPOL_1939, ACPOL_5223.
  cis-3-Chloro-2-propene-1-ol <=> cis-1,3-Dichloropropene. cis-1,3-Dichloropropene + H2O <=> cis-3-Chloro-2-propene-1-ol + Hydrochloric acid (R05368, EC 3.8.1.5). Catalysed by haloalkane dehalogenase: ACPOL_2872.
  Chloroacetaldehyde <=> 2-Chloroethanol. 2-Chloroethanol + 2 Ferricytochrome c <=> Chloroacetaldehyde + 2 Ferrocytochrome c + 2 H+ (R05285, EC 1.1.2.8). Catalysed by alcohol dehydrogenase (cytochrome c): ACPOL_2504, ACPOL_5062.
  2-Chloroethanol <=> 1,2-Dichloroethane. 1,2-Dichloroethane + H2O <=> 2-Chloroethanol + Hydrochloric acid (R05284, EC 3.8.1.5). Catalysed by haloalkane dehalogenase: ACPOL_2872.
  Chloroacetic acid <=> Glycolate. Chloroacetic acid + H2O <=> Glycolate + Hydrochloric acid (R05287, EC 3.8.1.3). Catalysed by haloacetate dehalogenase: ACPOL_0725.
  cis-2-Chloro-4-carboxymethylenebut-2-en-1,4-olide <=> 2-Chloromaleylacetate. cis-2-Chloro-4-carboxymethylenebut-2-en-1,4-olide + H2O <=> 2-Chloromaleylacetate (R05511, EC 3.1.1.45). Catalysed by carboxymethylenebutenolidase: ACPOL_4468, ACPOL_5889, ACPOL_6223, ACPOL_6626, ACPOL_6687.
  4-Chlorophenol <=> 4-Chlorocatechol. 4-Chlorophenol + Oxygen + NADPH + H+ <=> 4-Chlorocatechol + NADP+ + H2O (R05441, EC 1.14.13.20). Catalysed by 2,4-dichlorophenol 6-monooxygenase: ACPOL_6348, ACPOL_6587.
  Cobalt-precorrin 3 <=> Cobalt-precorrin 4. Cobalt-precorrin 3 + S-Adenosyl-L-methionine <=> Cobalt-precorrin 4 + S-Adenosyl-L-homocysteine (R05809, EC 2.1.1.131). Catalysed by precorrin-2 C20-methyltransferase / precorrin-3B C17-methyltransferase: ACPOL_5053.
  L-Allothreonine <=> Glycine. L-Allothreonine <=> Glycine + Acetaldehyde (R06171, EC 4.1.2.48). Catalysed by threonine aldolase: ACPOL_4882, ACPOL_5742.
  4-Fluoromuconolactone <=> 2-Maleylacetate. 4-Fluoromuconolactone + H2O <=> 2-Maleylacetate + Hydrofluoric acid (R08121, EC 3.1.1.45). Catalysed by carboxymethylenebutenolidase: ACPOL_4468, ACPOL_5889, ACPOL_6223, ACPOL_6626, ACPOL_6687.
  1D-chiro-Inositol <=> 1-Keto-D-chiro-inositol. 1D-chiro-Inositol + NAD+ <=> 1-Keto-D-chiro-inositol + NADH + H+ (R09951, EC 1.1.1.369). Catalysed by myo-inositol 2-dehydrogenase / D-chiro-inositol 1-dehydrogenase: ACPOL_3224.
  2,3-Epoxymenaquinone <=> Menaquinone. 2,3-Epoxymenaquinone + Dithiothreitol <=> Menaquinone + Oxidized dithiothreitol + H2O (R09992, EC 1.17.4.4). Catalysed by vitamin-K-epoxide reductase (warfarin-sensitive): ACPOL_1085.
  Linamarin <=> Acetone cyanohydrin. Linamarin + H2O <=> Acetone cyanohydrin + beta-D-Glucose (R10040, EC 3.2.1.21). Catalysed by beta-glucosidase: ACPOL_0347, ACPOL_1262, ACPOL_1722, ACPOL_2003, ACPOL_2136, ACPOL_4027, ACPOL_4613; beta-glucosidase: ACPOL_1431, ACPOL_5708, ACPOL_5891.
  2-Dehydro-3-deoxy-L-fuconate <=> 2,4-Diketo-3-deoxy-L-fuconate. 2-Dehydro-3-deoxy-L-fuconate + NAD+ <=> 2,4-Diketo-3-deoxy-L-fuconate + NADH + H+ (R10690, EC 1.1.1.434). Catalysed by 2-dehydro-3-deoxy-L-fuconate 4-dehydrogenase: ACPOL_3854.
  L-Allothreonine <=> L-2-Amino-3-oxobutanoic acid. L-Allothreonine + NADP+ <=> L-2-Amino-3-oxobutanoic acid + NADPH + H+ (R10851, EC 1.1.1.381). Catalysed by 3-hydroxy acid dehydrogenase / malonic semialdehyde reductase: ACPOL_1150.
  (S)-2-Aminobutanoate <=> 2-Oxobutanoate. (S)-2-Aminobutanoate + 2-Oxoglutarate <=> 2-Oxobutanoate + L-Glutamate (R10991, EC 2.6.1.42). Catalysed by branched-chain amino acid aminotransferase: ACPOL_4421.
  Isomaltose <=> D-Glucose. Isomaltose + H2O <=> alpha-D-Glucose + D-Glucose (R01718, EC 3.2.1.10). Catalysed by oligo-1,6-glucosidase: ACPOL_5097.
  H. pylori KDO2-lipid IVA <=> Stearoyl-KDO2-lipid IVA. Octadecanoyl-[acyl-carrier protein] + H. pylori KDO2-lipid IVA <=> Stearoyl-KDO2-lipid IVA + Acyl-carrier protein (R12193, EC 2.3.1.-). Catalysed by Kdo2-lipid IVA lauroyltransferase/acyltransferase: ACPOL_2427.
  Acyl-[acyl-carrier protein] <=> Acyl phosphate. Acyl-[acyl-carrier protein] + Orthophosphate <=> Acyl phosphate + Acyl-carrier protein (R12240, EC 2.3.1.274). Catalysed by phosphate acyltransferase: ACPOL_1961.
  Daidzin <=> Daidzein. Daidzin + H2O <=> Daidzein + beta-D-Glucose (R13051, EC 3.2.1.21). Catalysed by beta-glucosidase: ACPOL_0347, ACPOL_1262, ACPOL_1722, ACPOL_2003, ACPOL_2136, ACPOL_4027, ACPOL_4613; beta-glucosidase: ACPOL_1431, ACPOL_5708, ACPOL_5891.
  Acyl-[acyl-carrier protein] + Malonyl-[acyl-carrier protein] <=> 3-Oxoacyl-[acyl-carrier protein] + CO2 + Acyl-carrier protein (R02768, EC 2.3.1.179, 2.3.1.41). Catalysed by 3-oxoacyl-[acyl-carrier-protein] synthase I: ACPOL_1402; 3-oxoacyl-[acyl-carrier-protein] synthase II: ACPOL_0182.
  1,3,4,6-Tetrachloro-1,4-cyclohexadiene + H2O <=> 2,4,5-Trichloro-2,5-cyclohexadiene-1-ol + Hydrochloric acid (R05369, EC 3.8.1.5). Catalysed by haloalkane dehalogenase: ACPOL_2872.
  2,4,5-Trichloro-2,5-cyclohexadiene-1-ol + H2O <=> 2,5-Dichloro-2,5-cyclohexadiene-1,4-diol + Hydrochloric acid (R05370, EC 3.8.1.5). Catalysed by haloalkane dehalogenase: ACPOL_2872.

Other genes on the map
  ACPOL_5784: Ubiquinol--cytochrome c reductase, cytochrome B subunit [K00412]
  ACPOL_5243: ATP synthase F0 sector subunit a [K02108]
  ACPOL_5834: ATP synthase F0 sector subunit a [K02108]
  ACPOL_2034: ATP synthase F0 sector subunit b [K02109]
  ACPOL_2035: ATP synthase F0 sector subunit b' [K02109]
  ACPOL_5244: ATP synthase F0 sector subunit c [K02110]
  ACPOL_2032: ATP synthase alpha chain [K02111; EC 7.1.2.2, 7.2.2.1]
  ACPOL_2030: ATP synthase beta chain [K02112; EC 7.1.2.2, 7.2.2.1]
  ACPOL_2033: ATP synthase delta chain [K02113]
  ACPOL_2029: ATP synthase epsilon chain [K02114]
  ACPOL_2031: ATP synthase gamma chain [K02115]
  ACPOL_1643: Cytochrome c oxidase polypeptide I [K02274; EC 7.1.1.9]
  ACPOL_5672: Cytochrome c oxidase polypeptide I [K02274; EC 7.1.1.9]
  ACPOL_5789: Cytochrome c oxidase polypeptide I [K02274; EC 7.1.1.9]
  ACPOL_1569: quinol oxidase [K02275; EC 7.1.1.9]
  ACPOL_1644: Cytochrome c oxidase polypeptide II [K02275; EC 7.1.1.9]
  ACPOL_1924: quinol oxidase [K02275; EC 7.1.1.9]
  ACPOL_5671: Cytochrome c oxidase polypeptide II [K02275; EC 7.1.1.9]
  ACPOL_5790: Cytochrome c oxidase polypeptide II [K02275; EC 7.1.1.9]
  ACPOL_1642: Cytochrome c oxidase polypeptide III [K02276; EC 7.1.1.9]
  ACPOL_5673: cytochrome c oxidase, subunit III [K02276; EC 7.1.1.9]
  ACPOL_5788: Cytochrome c oxidase polypeptide III [K02276; EC 7.1.1.9]
  ACPOL_1641: Caa(3)-type oxidase, subunit IV [K02277; EC 7.1.1.9]
  ACPOL_0409: Glucosamine-6-phosphate deaminase [K02564; EC 3.5.99.6]
  ACPOL_3355: Glucosamine-6-phosphate deaminase [K02564; EC 3.5.99.6]
  ACPOL_6101: Lipopolysaccharide heptosyltransferase I [K02841; EC 2.4.99.23]
  ACPOL_2758: NADH dehydrogenase [K03885; EC 1.6.5.9]
  ACPOL_4751: NADH dehydrogenase [K03885; EC 1.6.5.9]
  ACPOL_5093: NADH dehydrogenase [K03885; EC 1.6.5.9]
  ACPOL_5552: NADH dehydrogenase [K03885; EC 1.6.5.9]
  ACPOL_5785: Rieske (2Fe-2S) domain-containing protein [K03886; EC 7.1.1.8]
  ACPOL_5414: Multimodular transpeptidase-transglycosylase [K05365; EC 2.4.99.28, 3.4.16.4]
  ACPOL_1224: Multimodular transpeptidase-transglycosylase [K05366; EC 2.4.99.28, 3.4.16.4]
  ACPOL_1360: Cell division protein FtsI [Peptidoglycan synthetase] [K05515; EC 3.4.16.4]
  ACPOL_3895: Penicillin-binding protein 2 (PBP-2) [K05515; EC 3.4.16.4]
  ACPOL_3938: D-alanyl-D-alanine carboxypeptidase [K07259; EC 3.4.16.4, 3.4.21.-]
  ACPOL_5529: Cytochrome c2 [K08738]
  ACPOL_4004: hypothetical protein [K08906]
  ACPOL_3674: Phytoene desaturase, neurosporene or lycopene producing [K10210; EC 1.14.99.44]
  ACPOL_0341: hypothetical protein [K21162]
  ACPOL_0343: ASPIC/UnbV domain protein [K21162]
  ACPOL_0398: ASPIC/UnbV domain protein [K21162]
  ACPOL_1180: hypothetical protein [K21162]
  ACPOL_1603: ASPIC/UnbV domain protein [K21162]
  ACPOL_1953: ASPIC/UnbV domain protein [K21162]
  ACPOL_2526: ASPIC/UnbV domain protein [K21162]
  ACPOL_2791: ASPIC/UnbV domain protein [K21162]
  ACPOL_4065: hypothetical protein [K21162]
  ACPOL_4625: ASPIC/UnbV domain protein [K21162]
  ACPOL_4626: ASPIC/UnbV domain protein [K21162]
  ACPOL_5657: hypothetical protein [K21162]
  ACPOL_5886: hypothetical protein [K21162]
  ACPOL_5988: hypothetical protein [K21162]
  ACPOL_5990: hypothetical protein [K21162]
  ACPOL_6567: hypothetical protein [K21162]
  ACPOL_6991: hypothetical protein [K21162]
  ACPOL_7175: hypothetical protein [K21162]
  ACPOL_5989: hypothetical protein [K21163]
  ACPOL_6673: Beta-lactamase class C [K21469; EC 3.4.16.4]

This pathway is Metabolic pathways - Acidisarcina polymorpha.
KEGG pathway abas01100

Modules complete in this genome
  Valine/isoleucine biosynthesis, pyruvate => valine / 2-oxobutanoate => isoleucine (M00019)
  Shikimate pathway, phosphoenolpyruvate + erythrose-4P => chorismate (M00022)
  Ornithine biosynthesis, glutamate => ornithine (M00028)
  Pyrimidine degradation, uracil => beta-alanine, thymine => 3-aminoisobutanoate (M00046)
  De novo purine biosynthesis, PRPP + glutamine => IMP (M00048)
  Adenine ribonucleotide biosynthesis, IMP => ADP,ATP (M00049)
  Guanine ribonucleotide biosynthesis, IMP => GDP,GTP (M00050)
  Pyrimidine ribonucleotide biosynthesis, UMP => UDP/UTP,CDP/CTP (M00052)
  beta-Oxidation, acyl-CoA synthesis (M00086)
  CMP-KDO biosynthesis, ribulose-5P => CMP-KDO (M00063)
  Histidine degradation, histidine => N-formiminoglutamate => glutamate (M00045)
  NADH:quinone oxidoreductase, prokaryotes (M00144)
  Citrate cycle, first carbon oxidation, oxaloacetate => 2-oxoglutarate (M00010)
  Citrate cycle, second carbon oxidation, 2-oxoglutarate => oxaloacetate (M00011)
  Glycolysis, core module involving three-carbon compounds (M00002)
  Gluconeogenesis, oxaloacetate => fructose-6P (M00003)
  Pentose phosphate pathway (Pentose phosphate cycle) (M00004)
  PRPP biosynthesis, ribose-5P => PRPP (M00005)
  Pentose phosphate pathway, oxidative phase, glucose-6P => ribulose-5P (M00006)
  Glycolysis (Embden-Meyerhof pathway), glucose => pyruvate (M00001)
  NAD biosynthesis, aspartate => quinolinate => NAD (M00115)
  Pentose phosphate pathway, non-oxidative phase, fructose-6P => ribose-5P (M00007)
  Citrate cycle (TCA cycle, Krebs cycle) (M00009)
  Proline biosynthesis, glutamate => proline (M00015)
  Threonine biosynthesis, aspartate => homoserine => threonine (M00018)
  Coenzyme A biosynthesis, pantothenate => CoA (M00120)
  Cobalamin biosynthesis, cobyrinate a,c-diamide => cobalamin (M00122)
  Biotin biosynthesis, pimeloyl-ACP/CoA => biotin (M00123)
  Lycopene biosynthesis, geranylgeranyl-PP => lycopene (M00097)
  Cytochrome c oxidase, prokaryotes (M00155)
  UDP-Glc biosynthesis, Glc => UDP-Glc (M00549)
  Glycine cleavage system (M00621)
  Galactose degradation, Leloir pathway, galactose => alpha-D-glucose-1P (M00632)
  UDP-Gal biosynthesis, Gal => UDP-Gal (M00554)
  Trehalose biosynthesis, D-glucose-1P => trehalose (M00565)
  Isoleucine biosynthesis, threonine => 2-oxobutanoate => isoleucine (M00570)
  F-type ATPase, prokaryotes and chloroplasts (M00157)
  Phosphate acetyltransferase-acetate kinase pathway, acetyl-CoA => acetate (M00579)
  Leucine biosynthesis, 2-oxoisovalerate => 2-oxoisocaproate (M00432)
  Fatty acid biosynthesis, initiation (M00082)
  Fatty acid biosynthesis, elongation (M00083)
  CAM (Crassulacean acid metabolism), dark (M00168)
  Pyruvate oxidation, pyruvate => acetyl-CoA (M00307)
  Phosphatidylethanolamine (PE) biosynthesis, PA => PS => PE (M00093)
  Arginine biosynthesis, ornithine => arginine (M00844)
  dTDP-L-Rha biosynthesis, Glc-1P => dTDP-L-Rha (M00793)
  Glycogen biosynthesis, glucose-1P => glycogen/starch (M00854)
  Lipoic acid biosynthesis, plants and bacteria, octanoyl-ACP => dihydrolipoyl-E2/H (M00881)
  Proline degradation, proline => glutamate (M00970)
  UDP-GlcNAc biosynthesis, prokaryotes, Fru-6P => UDP-GlcNAc (M00909)
  Pyridoxal phosphate biosynthesis, R5P + glyceraldehyde-3P + glutamine => pyridoxal-P (M00916)
  UDP-MurNAc biosynthesis, Fru-6P => UDP-MurNAc (M00995)
  PreQ1 biosynthesis, GTP => 7-Aminomethyl-7-deazaguanine (M00988)
  UDP-GlcA/GalA biosynthesis, UDP-Glc => UDP-GlcA => UDP-GalA (M00999)
  UDP-Galf biosynthesis, UDP-Glc => UDP-Galf (M01004)

Related pathways
  Glycolysis / Gluconeogenesis; Citrate cycle (TCA cycle); Pentose phosphate pathway; Pentose and glucuronate interconversions; Fructose and mannose metabolism; Galactose metabolism; Ascorbate and aldarate metabolism; Fatty acid biosynthesis; Fatty acid degradation; Steroid biosynthesis; Ubiquinone and other terpenoid-quinone biosynthesis; Oxidative phosphorylation; Arginine biosynthesis; Purine metabolism; Pyrimidine metabolism; Alanine, aspartate and glutamate metabolism; Glycine, serine and threonine metabolism; Monobactam biosynthesis; Cysteine and methionine metabolism; Valine, leucine and isoleucine degradation; Valine, leucine and isoleucine biosynthesis; Lysine biosynthesis; Lysine degradation; Penicillin and cephalosporin biosynthesis; Arginine and proline metabolism; Carbapenem biosynthesis; Histidine metabolism; Tyrosine metabolism; Phenylalanine metabolism; Chlorocyclohexane and chlorobenzene degradation; Benzoate degradation; Fluorobenzoate degradation; Tryptophan metabolism; Phenylalanine, tyrosine and tryptophan biosynthesis; Novobiocin biosynthesis; Phenazine biosynthesis; beta-Alanine metabolism; Taurine and hypotaurine metabolism; Selenocompound metabolism; Cyanoamino acid metabolism; D-Amino acid metabolism; Glutathione metabolism; Starch and sucrose metabolism; Other glycan degradation; Amino sugar and nucleotide sugar metabolism; Streptomycin biosynthesis; Polyketide sugar unit biosynthesis; Acarbose and validamycin biosynthesis; Lipopolysaccharide biosynthesis; O-Antigen nucleotide sugar biosynthesis; Exopolysaccharide biosynthesis; Peptidoglycan biosynthesis; Teichoic acid biosynthesis; Glycerolipid metabolism; Inositol phosphate metabolism; Glycerophospholipid metabolism; alpha-Linolenic acid metabolism; Sphingolipid metabolism; Pyruvate metabolism; Toluene degradation; Chloroalkane and chloroalkene degradation; Naphthalene degradation; Aminobenzoate degradation; Glyoxylate and dicarboxylate metabolism; Nitrotoluene degradation; Propanoate metabolism; Styrene degradation; Butanoate metabolism; C5-Branched dibasic acid metabolism; One carbon pool by folate; Methane metabolism; Carbon fixation by Calvin cycle; Other carbon fixation pathways; Thiamine metabolism; Riboflavin metabolism; Vitamin B6 metabolism; Nicotinate and nicotinamide metabolism; Pantothenate and CoA biosynthesis; Biotin metabolism; Lipoic acid metabolism; Folate biosynthesis; Porphyrin metabolism; Terpenoid backbone biosynthesis; Limonene degradation; Carotenoid biosynthesis; Pinene, camphor and geraniol degradation; Sesquiterpenoid and triterpenoid biosynthesis; Nitrogen metabolism; Sulfur metabolism; Caprolactam degradation; Degradation of flavonoids; Biosynthesis of various plant secondary metabolites; Biosynthesis of vancomycin group antibiotics; Biosynthesis of type II polyketide products; Biosynthesis of enediyne antibiotics
